AGORA2 Staphylococcus aureus M0946: Glycine, serine, alanine, and threonine metabolism
Organism: Staphylococcus aureus M0946
22 reactions and 23 genes.

1. aspartate kinase, irreversible (ASPKi)
   L-aspartate + ATP → 4-Phospho-L-aspartate + ADP  (cytosol)
   Genes: 1169255.3.1911.peg or 1169255.3.1975.peg

2. aspartate-semialdehyde dehydrogenase (ASAD), EC 1.2.1.11
   L-Aspartate 4-semialdehyde + NADP+ + phosphate ⇌ 4-Phospho-L-aspartate + H+ + NADPH  (cytosol)
   Genes: 1169255.3.1910_2.peg

3. choline dehydrogenase (CHOLD), EC 1.1.1.-, 1.1.1.1
   Choline + NAD+ → betaine aldehyde + H+ + NADH  (cytosol)
   Genes: WUK_RS07490

4. betaine-aldehyde dehydrogenase (BETALDHx), EC 1.2.1.8
   betaine aldehyde + H2O + NAD+ → glycine betaine + 2 H+ + NADH  (cytosol)
   Genes: WUK_RS07485

5. betaine-aldehyde dehydrogenase (BETALDHy), EC 1.2.1.8
   betaine aldehyde + H2O + NADP+ → glycine betaine + 2 H+ + NADPH  (cytosol)
   Genes: WUK_RS07485

6. glycerate dehydrogenase (GLYD), EC 1.1.1.29
   H+ + 3-hydroxypyruvate + NADH ⇌ D-glycerate + NAD+  (cytosol)
   Genes: WUK_RS08935 or WUK_RS16400

7. Glycerate dehydrogenase (NADP) (GLYDy), EC 1.1.1.79, 1.1.1.81
   H+ + 3-hydroxypyruvate + NADPH ⇌ D-glycerate + NADP+  (cytosol)
   Genes: WUK_RS08935 or WUK_RS16400

8. homoserine dehydrogenase (NADH) (HSDx), EC 1.1.1.3
   L-homoserine + NAD+ ⇌ L-Aspartate 4-semialdehyde + H+ + NADH  (cytosol)
   Genes: 1169255.3.1974.peg

9. homoserine dehydrogenase (NADPH) (HSDy), EC 1.1.1.3
   L-homoserine + NADP+ ⇌ L-Aspartate 4-semialdehyde + H+ + NADPH  (cytosol)
   Genes: 1169255.3.1974.peg

10. homoserine kinase (HSK), EC 2.7.1.39
   ATP + L-homoserine → ADP + H+ + O-phosphonato-L-homoserine(2-)  (cytosol)
   Genes: 1169255.3.1972_6.peg

11. Threonine Synthase (THRS), EC 4.2.3.1
   H2O + O-phosphonato-L-homoserine(2-) → phosphate + L-threonine  (cytosol)
   Genes: 1169255.3.1973.peg

12. Threonine aldolase (THRAi)
   L-threonine → Acetaldehyde + Glycine  (cytosol)
   Genes: 1169255.3.1987.peg

13. glycine-cleavage complex (GCCa), EC 1.4.4.2
   Glycine + H+ + Lipoylprotein → S-Aminomethyldihydrolipoylprotein + CO2  (cytosol)
   Genes: WUK_RS12960 or WUK_RS12955

14. glycine cleavage complex (GCCb), EC 2.1.2.10
   S-Aminomethyldihydrolipoylprotein + 5,6,7,8-Tetrahydrofolate → Dihydrolipolprotein + 5,10-Methylenetetrahydrofolate + Ammonium  (cytosol)
   Genes: WUK_RS12950 and WUK_RS16555

15. glycine-cleavage complex (GCCc), EC 1.8.1.4
   Dihydrolipolprotein + NAD+ → H+ + Lipoylprotein + NADH  (cytosol)
   Genes: (unknown gene and WUK_RS16555) or (WUK_RS12960 and WUK_RS16555 and WUK_RS12955)

16. Glycine Hydroxymethyltransferase, Reversible (GHMT2r), EC 2.1.2.1
   L-serine + 5,6,7,8-Tetrahydrofolate ⇌ Glycine + H2O + 5,10-Methylenetetrahydrofolate  (cytosol)
   Genes: 1169255.3.1103.peg

17. glycine C-acetyltransferase irreversible (GLYATi)
   Acetyl-CoA + Glycine → L-2-amino-3-oxobutanoic acid + CoA  (cytosol)
   Genes: 1169255.3.2729_4.peg

18. L-threonine dehydrogenase (THRD), EC 1.1.1.103
   NAD+ + L-threonine → L-2-amino-3-oxobutanoic acid + H+ + NADH  (cytosol)
   Genes: 1169255.3.2726.peg

19. L-Threonine Deaminase (THRD_L), EC 4.3.1.19
   L-threonine → 2-Oxobutanoate + Ammonium  (cytosol)
   Genes: 1169255.3.1155_3.peg or 1169255.3.1867_2.peg

20. 3-Phospho-D-glycerateNAD+ 2-oxidoreductase (PGCDr), EC 1.1.1.95
   3-Phospho-D-glycerate + NAD+ ⇌ 3-phosphonatooxypyruvate(3-) + H+ + NADH  (cytosol)
   Genes: WUK_RS12000

21. Phosphoserine Transaminase (PSERT), EC 2.6.1.52
   3-phosphonatooxypyruvate(3-) + L-glutamate → 2-Oxoglutarate + O-Phospho-L-serine  (cytosol)
   Genes: 1169255.3.1511_3.peg

22. Phosphoserine Phosphatase (L-Serine) (PSP_L), EC 3.1.3.3
   H2O + O-Phospho-L-serine → phosphate + L-serine  (cytosol)
   Genes: 1169255.3.1509_4.peg

Genes: 1169255.3.1910_2.peg, 1169255.3.1911.peg, 1169255.3.1975.peg, WUK_RS07485, WUK_RS07490, WUK_RS12960, WUK_RS12955, WUK_RS12950, WUK_RS16555, 1169255.3.1103.peg, 1169255.3.2729_4.peg, WUK_RS08935, WUK_RS16400, 1169255.3.1974.peg, 1169255.3.1972_6.peg, WUK_RS12000, 1169255.3.1511_3.peg, 1169255.3.1509_4.peg, 1169255.3.1987.peg, 1169255.3.2726.peg, 1169255.3.1155_3.peg, 1169255.3.1867_2.peg, 1169255.3.1973.peg